One subsystem of halo_keggmodel_30 (Halo-GEM), a genome-scale metabolic model of an organism that the file does not name: 7 reactions and 2 genes.

- Coniferyl alcohol <-> Guaiacyl lignin in the system. Donor:hydrogen-peroxide oxidoreductase (EC 1.11.1.7, 1.11.1.21), encoded by g1535. Included by getKEGGModelFromOrganism (using HMMs)
- 4-Coumarate -> CO2 + 4-Hydroxystyrene in the system. phenylacrylic acid decarboxylase (EC 4.1.1.102), encoded by g3552. Included by getKEGGModelFromOrganism (using HMMs)
- Caffeate -> CO2 + 3,4-Dihydroxystyrene in the system. rxn02415 (EC 4.1.1.102), encoded by g3552. Included by getKEGGModelFromOrganism (using HMMs)
- Sinapyl alcohol <-> Syringyl lignin in the system. Donor:hydrogen-peroxide oxidoreductase (EC 1.11.1.7, 1.11.1.21), encoded by g1535. Included by getKEGGModelFromOrganism (using HMMs)
- 4-Coumaryl alcohol <-> p-Hydroxyphenyl lignin in the system. Donor:hydrogen-peroxide oxidoreductase (EC 1.11.1.7, 1.11.1.21), encoded by g1535. Included by getKEGGModelFromOrganism (using HMMs)
- 5-Hydroxyconiferyl alcohol -> 5-Hydroxy-guaiacyl lignin in the system. donor:hydrogen-peroxide oxidoreductase (EC 1.11.1.7, 1.11.1.21), encoded by g1535. Included by getKEGGModelFromOrganism (using HMMs)
- 6-Hydroxyferuloyl-CoA <-> CoA + Scopoletin in the system. R11550, no gene assigned. Included by getKEGGModelFromOrganism (using HMMs). Spontaneous reaction

Genes: g1535, g3552

Subsystem: Phenylpropanoid biosynthesis